A KEGG organism pathway
Organism: Pseudomonas chlororaphis subsp. piscium (Prokaryotes > Bacteria > other Gammaproteobacteria > Pseudomonas)
Projected from a reference pathway through KEGG orthologs, so not all of it need apply to this organism.
Only part of this genome's gene assignments is listed here.

Genes
- C4K32_1989: DNA ligase (NAD(+)) [K01972; EC 6.5.1.2]
- C4K32_0081: DNA polymerase I [K02335; EC 2.7.7.7]
- C4K32_6232: ATP-dependent DNA helicase UvrD/PcrA/SRS2 [K03657; EC 5.6.2.4]
- C4K32_3841: Excinuclease ABC subunit A, putative [K03701]
- C4K32_2084: excinuclease ABC subunit B [K03702]
- C4K32_3729: excinuclease ABC subunit C [K03703]
- C4K32_2049: transcription-repair coupling factor (superfamily II helicase) [K03723; EC 5.6.2.4]
- C4K32_3316: DNA excision repair protein ERCC-2 [K10844; EC 5.6.2.3]

The pathway described above: Nucleotide excision repair - Pseudomonas chlororaphis subsp. piscium
KEGG pathway pchp03420
Class: Genetic Information Processing > Replication and repair
